A KEGG organism pathway
Organism: Clostridium sp. LQ25 (Prokaryotes > Bacteria > Clostridia > Clostridium)
Projected from a reference pathway through KEGG orthologs, so not all of it need apply to this organism.
Only part of this genome's gene assignments is listed here.

Reactions:
Propanoyl phosphate <=> Propanoyl-CoA. Propanoyl-CoA + Orthophosphate <=> Propanoyl phosphate + CoA (R00921, EC 2.3.1.8). Catalysed by phosphate acetyltransferase: pta (ONV75_06240).
2-Oxobutanoate <=> Propanoyl-CoA. 2-Oxobutanoate + CoA <=> Propanoyl-CoA + Formate (R06987, EC 2.3.1.54). Catalysed by formate C-acetyltransferase: pflB (ONV75_05475), pflB (ONV75_20740).
Propanoate <=> Propanoyl-CoA. Acetyl-CoA + Propanoate <=> Acetate + Propanoyl-CoA (R00928, EC 2.8.3.1). Catalysed by propionate CoA-transferase: ONV75_12210.
beta-Alanine <=> 3-Oxopropanoate. beta-Alanine + 2-Oxoglutarate <=> 3-Oxopropanoate + L-Glutamate (R00908, EC 2.6.1.120). Catalysed by beta-alanine---2-oxoglutarate transaminase: ONV75_18525.
Acetyl-CoA => Malonyl-CoA. ATP + Acetyl-CoA + HCO3- <=> ADP + Orthophosphate + Malonyl-CoA (R00742, EC 6.4.1.2). Catalysed by acetyl-CoA carboxylase carboxyl transferase subunit beta: accD (ONV75_05860); acetyl-CoA carboxylase biotin carboxyl carrier protein: ONV75_04610.
Glycerone phosphate => Methylglyoxal. Glycerone phosphate <=> Methylglyoxal + Orthophosphate (R01016, EC 4.2.3.3). Catalysed by methylglyoxal synthase: mgsA (ONV75_00205).
(S)-Lactaldehyde <=> Methylglyoxal. (S)-Lactaldehyde + NADP+ <=> Methylglyoxal + NADPH + H+ (R02260, EC 1.1.1.283). Catalysed by methylglyoxal/glyoxal reductase: ONV75_18405.
(S)-Lactate <=> Lactoyl-CoA. Lactoyl-CoA + Propanoate <=> (S)-Lactate + Propanoyl-CoA (R01449, EC 2.8.3.1). Catalysed by propionate CoA-transferase: ONV75_12210.

The pathway described above: Propanoate metabolism - Clostridium sp. LQ25
KEGG pathway clol00640
Class: Metabolism > Carbohydrate metabolism
